A KEGG organism pathway
Organism: Moraxella catarrhalis 25240 (Prokaryotes > Bacteria > other Gammaproteobacteria > Moraxella)
Genes are placed on KEGG's reference pathway by orthology. The organism may not use every step.

[Reaction sequence 1 (genes listed for only part of it)]
(1) Sulfur-carrier protein => Adenylyl-[sulfur-carrier protein]. Reaction R07459. No gene is listed for this step.
(2) Adenylyl-[sulfur-carrier protein] => Thiocarboxy-[sulfur-carrier protein]. [Enzyme]-S-sulfanylcysteine + Adenylyl-[sulfur-carrier protein] + Reduced acceptor <=> AMP + Thiocarboxy-[sulfur-carrier protein] + [Enzyme]-cysteine + Acceptor (R07461, EC 2.8.1.4). Catalysed by tRNA uracil 4-sulfurtransferase: thiI (DR90_1195).
(3) New starting compound: L-Tyrosine => Iminoglycine. Reaction R10246. No gene is listed for this step.
(4) 1-Deoxy-D-xylulose 5-phosphate + Iminoglycine + Thiocarboxy-[sulfur-carrier protein] => 2-[(2R,5Z)-2-Carboxy-4-methylthiazol-5(2H)-ylidene]ethyl phosphate. 1-Deoxy-D-xylulose 5-phosphate + Iminoglycine + Thiocarboxy-[sulfur-carrier protein] <=> 2-[(2R,5Z)-2-Carboxy-4-methylthiazol-5(2H)-ylidene]ethyl phosphate + Sulfur-carrier protein + 2 H2O (R10247, EC 2.8.1.10). Catalysed by thiazole synthase: thiG (DR90_525).
(5) 2-[(2R,5Z)-2-Carboxy-4-methylthiazol-5(2H)-ylidene]ethyl phosphate => 2-(2-Carboxy-4-methylthiazol-5-yl)ethyl phosphate. Reaction R09977. No gene is listed for this step.
(6) New starting compound: Aminoimidazole ribotide => 4-Amino-2-methyl-5-(phosphooxymethyl)pyrimidine. Aminoimidazole ribotide + S-Adenosyl-L-methionine <=> 4-Amino-2-methyl-5-(phosphooxymethyl)pyrimidine + 5'-Deoxyadenosine + L-Methionine + Formate + CO (R03472, EC 4.1.99.17). Catalysed by phosphomethylpyrimidine synthase: thiC (DR90_63).
(7) 4-Amino-2-methyl-5-(phosphooxymethyl)pyrimidine => 4-Amino-5-hydroxymethyl-2-methylpyrimidine diphosphate. ATP + 4-Amino-2-methyl-5-(phosphooxymethyl)pyrimidine <=> ADP + 4-Amino-5-hydroxymethyl-2-methylpyrimidine diphosphate (R04509, EC 2.7.4.7). Catalysed by hydroxymethylpyrimidine/phosphomethylpyrimidine kinase: DR90_336.
(8) 4-Amino-5-hydroxymethyl-2-methylpyrimidine diphosphate + 2-(2-Carboxy-4-methylthiazol-5-yl)ethyl phosphate => Thiamin monophosphate. 4-Amino-5-hydroxymethyl-2-methylpyrimidine diphosphate + 2-(2-Carboxy-4-methylthiazol-5-yl)ethyl phosphate <=> Thiamin monophosphate + Diphosphate + CO2 (R10712, EC 2.5.1.3). Catalysed by thiamine-phosphate pyrophosphorylase: DR90_908.
(9) Thiamin monophosphate => Thiamin diphosphate. ATP + Thiamin monophosphate <=> ADP + Thiamin diphosphate (R00617, EC 2.7.4.16). Catalysed by thiamine-monophosphate kinase: thiL (DR90_174).

[Reaction sequence 2 (genes listed for only part of it)]
(1) 5-(2-Hydroxyethyl)-4-methylthiazole => 4-Methyl-5-(2-phosphooxyethyl)thiazole. Reaction R04448. No gene is listed for this step.
(2) New starting compound: 4-Amino-5-hydroxymethyl-2-methylpyrimidine => 4-Amino-2-methyl-5-(phosphooxymethyl)pyrimidine. ATP + 4-Amino-5-hydroxymethyl-2-methylpyrimidine <=> ADP + 4-Amino-2-methyl-5-(phosphooxymethyl)pyrimidine (R03471, EC 2.7.1.49). Catalysed by hydroxymethylpyrimidine/phosphomethylpyrimidine kinase: DR90_336.
(3) 4-Amino-2-methyl-5-(phosphooxymethyl)pyrimidine => 4-Amino-5-hydroxymethyl-2-methylpyrimidine diphosphate. Reaction R04509 (DR90_336), as in step 7 of reaction sequence 1.
(4) 4-Amino-5-hydroxymethyl-2-methylpyrimidine diphosphate + 4-Methyl-5-(2-phosphooxyethyl)thiazole => Thiamin monophosphate. 4-Amino-5-hydroxymethyl-2-methylpyrimidine diphosphate + 4-Methyl-5-(2-phosphooxyethyl)thiazole <=> Diphosphate + Thiamin monophosphate (R03223, EC 2.5.1.3). Catalysed by thiamine-phosphate pyrophosphorylase: DR90_908.

[Further reactions]
  Thiamin monophosphate => Thiamine. Thiamin monophosphate + H2O <=> Thiamine + Orthophosphate (R02135, EC 3.1.3.100). Catalysed by ribosome biogenesis GTPase / thiamine phosphate phosphatase: rsgA (DR90_655).
  Thiamin diphosphate => Thiamin monophosphate. Thiamin diphosphate + H2O <=> Thiamin monophosphate + Orthophosphate (R00615, EC 3.6.1.-). Catalysed by ribosome biogenesis GTPase / thiamine phosphate phosphatase: rsgA.
  Thiamin diphosphate => Thiamin triphosphate. Thiamin diphosphate + ADP <=> Thiamin triphosphate + AMP (R11319, EC 2.7.4.3). Catalysed by adenylate kinase: DR90_684.
  D-Glyceraldehyde 3-phosphate + Pyruvate => 1-Deoxy-D-xylulose 5-phosphate. Pyruvate + D-Glyceraldehyde 3-phosphate <=> 1-Deoxy-D-xylulose 5-phosphate + CO2 (R05636, EC 2.2.1.7). Catalysed by 1-deoxy-D-xylulose-5-phosphate synthase: dxs (DR90_516).
  [Enzyme]-cysteine + L-Cysteine => [Enzyme]-S-sulfanylcysteine. [Enzyme]-cysteine + L-Cysteine <=> [Enzyme]-S-sulfanylcysteine + L-Alanine (R07460, EC 2.8.1.7). Catalysed by cysteine desulfurase: iscS (DR90_1311).

Name of this pathway: Thiamine metabolism - Moraxella catarrhalis 25240
KEGG pathway mcs00730
Class: Metabolism > Metabolism of cofactors and vitamins
